One subsystem of Path2Models BMID000000142837, a genome-scale metabolic model of Chlamydia trachomatis L2b/Ams4: 12 reactions and 4 genes.
The model assigns no subsystems; reactions are grouped by the KEGG pathway of their KEGG reaction, so a group may be only a fragment of its pathway. Arrows are two-way because the pipeline did not curate directions.

1. 4-hydroxy-3-polyprenylbenzoate carboxy-lyase, EC 4.1.1.-
   H(+) + 4-Hydroxy-3-polyprenylbenzoate <-> CO(2) + 2-Polyprenylphenol  (intracellular)
   Genes: L2BAMS4_00224

2. 3-octaprenyl-4-hydroxybenzoate carboxy-lyase, EC 4.1.1.-
   H(+) + 4-hydroxy-3-octaprenylbenzoate <-> CO(2) + 2-octaprenylphenol  (intracellular)
   Genes: L2BAMS4_00224 or MetaCyc_GJU4_231_MONOMER

3. R04987, EC 1.14.13.-
   3-(all-trans-octaprenyl)benzene-1,2-diol + H2O + NADP(+) <-> H(+) + 2-octaprenylphenol + dioxygen + NADPH  (intracellular)

4. R06859, EC 2.1.1.163
   H(+) + Phylloquinone + S-adenosyl-L-homocysteine <-> S-adenosyl-L-methionine + demethylphylloquinone  (intracellular)
   Genes: L2BAMS4_00447

5. S-adenosyl-L-methione:demethylmenaquinone methyltransferase, EC 2.1.1.163
   H(+) + S-adenosyl-L-homocysteine + Menaquinone <-> S-adenosyl-L-methionine + 2-Demethylmenaquinone  (intracellular)
   Genes: L2BAMS4_00447

6. R08774, EC 2.1.1.201
   S-adenosyl-L-homocysteine + 2-Polyprenyl-3-methyl-6-methoxy-1,4-benzoquinone <-> S-adenosyl-L-methionine + 2-Polyprenyl-6-methoxy-1,4-benzoquinone  (intracellular)
   Genes: L2BAMS4_00447

7. methyltransferase, EC 2.1.1.163, 2.1.1.201
   H(+) + S-adenosyl-L-homocysteine + 2-Octaprenyl-3-methyl-6-methoxy-1,4-benzoquinone <-> S-adenosyl-L-methionine + 6-methoxy-2-octaprenyl-1,4-benzoquinone  (intracellular)
   Genes: L2BAMS4_00447

8. S-adenosyl-L-methionine:3-(all-trans-octaprenyl)benzene-1,2-diol 2-O-methyltransferase, EC 2.1.1.222, 2.1.1.64
   H(+) + 2-methoxy-6-(all-trans-octaprenyl)phenol + S-adenosyl-L-homocysteine <-> S-adenosyl-L-methionine + 3-(all-trans-octaprenyl)benzene-1,2-diol  (intracellular)

9. Polyisopentenylpyrolinate:4-hydroxybenzoate nonaprenyltransferase, EC 2.5.1.-, 2.5.1.39
   H(+) + diphosphate(3-) + 4-Hydroxy-3-polyprenylbenzoate <-> 4-hydroxybenzoate + all-trans-Polyprenyl diphosphate  (intracellular)
   Genes: L2BAMS4_00223

10. all-trans-octaprenyl-diphosphate:4-hydroxybenzoate 3-octaprenyltransferase, EC 2.5.1.-, 2.5.1.39
   4-hydroxybenzoate + all-trans-Octaprenyl diphosphate <-> diphosphate(3-) + 4-hydroxy-3-octaprenylbenzoate  (intracellular)
   Genes: L2BAMS4_00223

11. R05616, EC 2.5.1.-, 2.5.1.39
   all-trans-Hexaprenyl diphosphate + 4-hydroxybenzoate <-> diphosphate(3-) + 3-hexaprenyl-4-hydroxybenzoate  (intracellular)

12. solanesyl-diphosphate:4-hydroxybenzoate nonaprenyltransferase, EC 2.5.1.39
   H(+) + diphosphate(3-) + nonaprenyl-4-hydroxybenzoate <-> 4-hydroxybenzoate + Solanesyl diphosphate  (intracellular)

Subsystem: Ubiquinone and other terpenoid-quinone biosynthesis